Pentose phosphate pathway in an organism or community that the file does not name
Subsystem of ic_1306 (pascalaldo/bigg_models_data), a genome-scale metabolic model of an organism or community that the file does not name. It holds 12 reactions and 13 genes.
The model file names no subsystems; reactions are grouped by the subsystem or pathway that their identifiers have in BiGG, VMH, KEGG or MetaCyc, so a group may be only a fragment of its pathway.

- D-Glucose 6-phosphate + Nicotinamide adenine dinucleotide phosphate ⇌ 6-phospho-D-glucono-1,5-lactone + H+ + Nicotinamide adenine dinucleotide phosphate - reduced in the cytosol. glucose 6-phosphate dehydrogenase (EC 1.1.1.363, 1.1.1.49), encoded by c2265.
- 6-phospho-D-glucono-1,5-lactone + H2O → 6-Phospho-D-gluconate + H+ in the cytosol. 6-phosphogluconolactonase (EC 3.1.1.31), encoded by c0844.
- 6-Phospho-D-gluconate → 2-Dehydro-3-deoxy-D-gluconate 6-phosphate + H2O in the cytosol. 6-phosphogluconate dehydratase (EC 4.2.1.12), encoded by c2264.
- 2-Dehydro-3-deoxy-D-gluconate 6-phosphate → Glyceraldehyde 3-phosphate + Pyruvate in the cytosol. 2-dehydro-3-deoxy-phosphogluconate aldolase (EC 4.1.2.14, 4.1.2.55), encoded by c2263.
- Glyceraldehyde 3-phosphate + Sedoheptulose 7-phosphate ⇌ D-Erythrose 4-phosphate + D-Fructose 6-phosphate in the cytosol. transaldolase (EC 2.2.1.2), encoded by c2989 or c0012.
- Sedoheptulose 1,7-bisphosphate ⇌ Dihydroxyacetone phosphate + D-Erythrose 4-phosphate in the cytosol. Sedoheptulose 1,7-bisphosphate D-glyceraldehyde-3-phosphate-lyase (EC 4.1.2, 4.1.2.13), encoded by c3503.
- D-Erythrose 4-phosphate + D-Xylulose 5-phosphate ⇌ D-Fructose 6-phosphate + Glyceraldehyde 3-phosphate in the cytosol. transketolase (EC 2.2.1.1), encoded by c2990.
- alpha-D-Ribose 5-phosphate + D-Xylulose 5-phosphate ⇌ Glyceraldehyde 3-phosphate + Sedoheptulose 7-phosphate in the cytosol. transketolase (EC 2.2.1.1), encoded by c2990.
- ATP + Sedoheptulose 7-phosphate → ADP + H+ + Sedoheptulose 1,7-bisphosphate in the cytosol. phosphofructokinase (s7p) (EC 2.7.1, 2.7.1.11), encoded by c4867.
- 6-Phospho-D-gluconate + Nicotinamide adenine dinucleotide phosphate → CO2 + Nicotinamide adenine dinucleotide phosphate - reduced + D-Ribulose 5-phosphate in the cytosol. phosphogluconate dehydrogenase (EC 1.1.1.351, 1.1.1.44), encoded by c2556.
- D-Ribulose 5-phosphate ⇌ D-Xylulose 5-phosphate in the cytosol. ribulose 5-phosphate 3-epimerase (EC 5.1.3.1), encoded by c4156.
- alpha-D-Ribose 5-phosphate ⇌ D-Ribulose 5-phosphate in the cytosol. ribose-5-phosphate isomerase (EC 5.3.1.6), encoded by c3495 or c5096.